Path2Models BMID000000142712: Lysine degradation
Organism: Chlamydia trachomatis A/363
2 reactions and 3 genes.
The model assigns no subsystems; reactions are grouped by the KEGG pathway of their KEGG reaction, so a group may be only a fragment of its pathway. Arrows are two-way because the pipeline did not curate directions.

- 2 H(+) + 2-oxoadipate(2-) + Enzyme N6-(lipoyl)lysine <-> CO(2) + [Dihydrolipoyllysine-residue succinyltransferase] S-glutaryldihydrolipoyllysine in the intracellular. 2-Oxoadipate:lipoamde 2-oxidoreductase(decarboxylating and acceptor-succinylating) (EC 1.2.4.2), encoded by A363_00056.
- dihydrolipoylprotein + glutaryl-CoA(5-) <-> CoA + [Dihydrolipoyllysine-residue succinyltransferase] S-glutaryldihydrolipoyllysine in the intracellular. Glutaryl-CoA:dihydrolipoamide S-succinyltransferase (EC 2.3.1.61), encoded by A363_00057 or A363_00428.